Model Exported from COBRA Toolbox (hongzhonglu/yeast_GEM_multi_omics_analysis): Butanoate metabolism
Organism: Saccharomyces cerevisiae S288C
6 reactions and 5 genes.

reaction | equation | compartment | EC | gene rule | PMID
(R,R)-butanediol dehydrogenase | (R,R)-2,3-butanediol + NAD ⇌ (R)-acetoin + H+ + NADH | cytoplasm | - | BDH1 [YAL060W] | -
acetaldehyde condensation | 2 acetaldehyde → (R)-acetoin | cytoplasm | - | PDC6 [YGR087C] or PDC1 [YLR044C] or PDC5 [YLR134W] | -
(R)-Acetoin:NAD+ oxidoreductase | H+ + NADH + diacetyl → (R)-acetoin + NAD | cytoplasm | - | BDH2 [YAL061W] | -
Probable diacetyl reductase [(R)-acetoin forming] 2 (EC 1.1.1.303) | NAD + (R)-acetoin ⇌ H+ + diacetyl + NADH | cytoplasm | - | BDH2 [YAL061W] | -
Acetoacetate:CoA ligase (AMP-forming) | ATP + coenzyme A + acetoacetate → acetoacetyl-CoA + AMP + diphosphate | cytoplasm | - | - | -
meso-2,3-butanediol dehydrogenase | NAD + meso-2,3-butanediol ⇌ H+ + NADH + acetoin | cytoplasm | - | BDH2 [YAL061W] or BDH1 [YAL060W] | -